AGORA2 Escherichia coli DEC4F: Transport, periplasmatic (part 1 of 5)
Organism: Escherichia coli DEC4F
1136 reactions.

1. 1,5-Diaminopentane diffusion extracellular to periplasm
   1,5-Diaminopentane [extracellular space] <=> 1,5-Diaminopentane [periplasm]

2. Lysine/Cadaverine antiporter, periplasmatic
   1,5-Diaminopentane [cytosol] + H+ [periplasm] + L-lysine [periplasm] <=> 1,5-Diaminopentane [periplasm] + H+ [cytosol] + L-lysine [cytosol]

3. L-lysine reversible transport via proton symport, periplasmatic
   H+ [periplasm] + L-lysine [periplasm] <=> H+ [cytosol] + L-lysine [cytosol]

4. L-lysine transport out via proton antiport (cytoplasm to extracellular), periplasmatic
   H+ [periplasm] + L-lysine [cytosol] => H+ [cytosol] + L-lysine [periplasm]

5. L-lysine diffusion extracellular to periplasm
   L-lysine [extracellular space] <=> L-lysine [periplasm]

6. 1,5-Diaminopentane (cadaverine) export, periplasmatic
   1,5-Diaminopentane [cytosol] => 1,5-Diaminopentane [periplasm]

7. 1-hydroxy S-ibuprofen-glucuronide diffusion extracellular to periplasm
   1-hydroxy S-ibuprofen-glucuronide [extracellular space] <=> 1-hydroxy S-ibuprofen-glucuronide [periplasm]

8. Glucuronate transport in via proton symport (in),1-hydroxy S-ibuprofen-glucuronide, periplasmatic
   1-hydroxy S-ibuprofen-glucuronide [periplasm] + H+ [periplasm] => 1-hydroxy S-ibuprofen-glucuronide [cytosol] + H+ [cytosol]

9. beta-glucuronidase reaction product export,1-hydroxy S-ibuprofen, periplasmatic
   1-hydroxy S-ibuprofen [cytosol] => 1-hydroxy S-ibuprofen [periplasm]

10. 1-hydroxy S-ibuprofen diffusion extracellular to periplasm
   1-hydroxy S-ibuprofen [extracellular space] <=> 1-hydroxy S-ibuprofen [periplasm]

11. 1-OH-midazolam-glucuronide diffusion extracellular to periplasm
   1-OH-midazolam-glucuronide [extracellular space] <=> 1-OH-midazolam-glucuronide [periplasm]

12. Glucuronate transport in via proton symport 1-OH-midazolam-glucuronide, periplasmatic
   1-OH-midazolam-glucuronide [periplasm] + H+ [periplasm] => 1-OH-midazolam-glucuronide [cytosol] + H+ [cytosol]

13. beta-glucuronidase reaction product export 1-OH-midazolam, periplasmatic
   1-OH-midazolam [cytosol] => 1-OH-midazolam [periplasm]

14. 1-OH-midazolam diffusion extracellular to periplasm
   1-OH-midazolam [extracellular space] <=> 1-OH-midazolam [periplasm]

15. 2-Dehydro-3-deoxy-D-gluconate diffusion extracellular to periplasm
   2-Dehydro-3-deoxy-D-gluconate [extracellular space] <=> 2-Dehydro-3-deoxy-D-gluconate [periplasm]

16. 2-dehydro-3-deoxy-D-gluconate transport via proton symport, reversible, periplasmatic
   2-Dehydro-3-deoxy-D-gluconate [periplasm] + H+ [periplasm] <=> 2-Dehydro-3-deoxy-D-gluconate [cytosol] + H+ [cytosol]

17. 2-Demethylmenaquinone 8 diffusion extracellular to periplasm
   2-Demethylmenaquinone 8 [extracellular space] <=> 2-Demethylmenaquinone 8 [periplasm]

18. 2-Demethylmenaquinone 8 uptake via ABC transporter, periplasmatic
   2-Demethylmenaquinone 8 [periplasm] + ATP [cytosol] + H2O [cytosol] => 2-Demethylmenaquinone 8 [cytosol] + ADP [cytosol] + H+ [cytosol] + phosphate [cytosol]

19. 2-hydroxy-atorvastatin-acyl-glucuronide diffusion extracellular to periplasm
   2-hydroxy-atorvastatin-acyl-glucuronide [extracellular space] <=> 2-hydroxy-atorvastatin-acyl-glucuronide [periplasm]

20. Glucuronate transport in via proton symport 2-hydroxy-atorvastatin-acyl-glucuronide, periplasmatic
   2-hydroxy-atorvastatin-acyl-glucuronide [periplasm] + H+ [periplasm] => 2-hydroxy-atorvastatin-acyl-glucuronide [cytosol] + H+ [cytosol]

21. beta-glucuronidase reaction product export 2-hydroxy-atorvastatin-acid / ortho-hydroxy-atorvastatin acid, periplasmatic
   2-hydroxy-atorvastatin-acid / ortho-hydroxy-atorvastatin acid [cytosol] => 2-hydroxy-atorvastatin-acid / ortho-hydroxy-atorvastatin acid [periplasm]

22. 2-hydroxy-atorvastatin-acid / ortho-hydroxy-atorvastatin acid diffusion extracellular to periplasm
   2-hydroxy-atorvastatin-acid / ortho-hydroxy-atorvastatin acid [extracellular space] <=> 2-hydroxy-atorvastatin-acid / ortho-hydroxy-atorvastatin acid [periplasm]

23. 2-hydroxy-atorvastatin-lactone-glucuronide diffusion extracellular to periplasm
   2-hydroxy-atorvastatin-lactone-glucuronide [extracellular space] <=> 2-hydroxy-atorvastatin-lactone-glucuronide [periplasm]

24. Glucuronate transport in via proton symport 2-hydroxy-atorvastatin-lactone-glucuronide, periplasmatic
   2-hydroxy-atorvastatin-lactone-glucuronide [periplasm] + H+ [periplasm] => 2-hydroxy-atorvastatin-lactone-glucuronide [cytosol] + H+ [cytosol]

25. beta-glucuronidase reaction product export 2-hydroxy-atorvastatin-lactone / ortho-hydroxy-atorvastatin lactone, periplasmatic
   2-hydroxy-atorvastatin-lactone / ortho-hydroxy-atorvastatin lactone [cytosol] => 2-hydroxy-atorvastatin-lactone / ortho-hydroxy-atorvastatin lactone [periplasm]

26. 2-hydroxy-atorvastatin-lactone / ortho-hydroxy-atorvastatin lactone diffusion extracellular to periplasm
   2-hydroxy-atorvastatin-lactone / ortho-hydroxy-atorvastatin lactone [extracellular space] <=> 2-hydroxy-atorvastatin-lactone / ortho-hydroxy-atorvastatin lactone [periplasm]

27. 2-hydroxy S-ibuprofen-glucuronide diffusion extracellular to periplasm
   2-hydroxy S-ibuprofen-glucuronide [extracellular space] <=> 2-hydroxy S-ibuprofen-glucuronide [periplasm]

28. Glucuronate transport in via proton symport (in),2-hydroxy S-ibuprofen-glucuronide, periplasmatic
   2-hydroxy S-ibuprofen-glucuronide [periplasm] + H+ [periplasm] => 2-hydroxy S-ibuprofen-glucuronide [cytosol] + H+ [cytosol]

29. beta-glucuronidase reaction product export,2-hydroxy-S-ibuprofen, periplasmatic
   2-hydroxy-S-ibuprofen [cytosol] => 2-hydroxy-S-ibuprofen [periplasm]

30. 2-hydroxy-S-ibuprofen diffusion extracellular to periplasm
   2-hydroxy-S-ibuprofen [extracellular space] <=> 2-hydroxy-S-ibuprofen [periplasm]

31. 2-Oxobutanoate diffusion extracellular to periplasm
   2-Oxobutanoate [extracellular space] <=> 2-Oxobutanoate [periplasm]

32. 2-Oxobutanoate transport via proton symport, reversible, periplasmatic
   2-Oxobutanoate [periplasm] + H+ [periplasm] <=> 2-Oxobutanoate [cytosol] + H+ [cytosol]

33. 2-Hydroxy Carbamazepine Glucuronide diffusion extracellular to periplasm
   2-Hydroxy Carbamazepine Glucuronide [extracellular space] <=> 2-Hydroxy Carbamazepine Glucuronide [periplasm]

34. Glucuronate transport in via proton symport 2-Hydroxy Carbamazepine Glucuronide, periplasmatic
   2-Hydroxy Carbamazepine Glucuronide [periplasm] + H+ [periplasm] => 2-Hydroxy Carbamazepine Glucuronide [cytosol] + H+ [cytosol]

35. beta-glucuronidase reaction product export 2-Hydroxycarbamazepine, periplasmatic
   2-Hydroxycarbamazepine [cytosol] => 2-Hydroxycarbamazepine [periplasm]

36. 2-Hydroxycarbamazepine diffusion extracellular to periplasm
   2-Hydroxycarbamazepine [extracellular space] <=> 2-Hydroxycarbamazepine [periplasm]

37. 2-Hydroxymetronidazole Glucuronide diffusion extracellular to periplasm
   2-Hydroxymetronidazole Glucuronide [extracellular space] <=> 2-Hydroxymetronidazole Glucuronide [periplasm]

38. Glucuronate transport in via proton symport 2-Hydroxymetronidazole Glucuronide, periplasmatic
   2-Hydroxymetronidazole Glucuronide [periplasm] + H+ [periplasm] => 2-Hydroxymetronidazole Glucuronide [cytosol] + H+ [cytosol]

39. beta-glucuronidase reaction product export 2-Hydroxymetronidazole, periplasmatic
   2-Hydroxymetronidazole [cytosol] => 2-Hydroxymetronidazole [periplasm]

40. 2-Hydroxymetronidazole diffusion extracellular to periplasm
   2-Hydroxymetronidazole [extracellular space] <=> 2-Hydroxymetronidazole [periplasm]

41. L-dopa diffusion extracellular to periplasm
   L-dopa [extracellular space] <=> L-dopa [periplasm]

42. L-Dopa/Dopamine antiport, periplasmatic
   L-dopa [periplasm] + Dopamine [cytosol] <=> L-dopa [cytosol] + Dopamine [periplasm]

43. Dopamine diffusion extracellular to periplasm
   Dopamine [extracellular space] <=> Dopamine [periplasm]

44. 3-hydroxy S-ibuprofen-glucuronide diffusion extracellular to periplasm
   3-hydroxy S-ibuprofen-glucuronide [extracellular space] <=> 3-hydroxy S-ibuprofen-glucuronide [periplasm]

45. Glucuronate transport in via proton symport (in),3-hydroxy S-ibuprofen-glucuronide, periplasmatic
   3-hydroxy S-ibuprofen-glucuronide [periplasm] + H+ [periplasm] => 3-hydroxy S-ibuprofen-glucuronide [cytosol] + H+ [cytosol]

46. beta-glucuronidase reaction product export,3-hydroxy S-ibuprofen, periplasmatic
   3-hydroxy S-ibuprofen [cytosol] => 3-hydroxy S-ibuprofen [periplasm]

47. 3-hydroxy S-ibuprofen diffusion extracellular to periplasm
   3-hydroxy S-ibuprofen [extracellular space] <=> 3-hydroxy S-ibuprofen [periplasm]

48. beta-glucuronidase reaction product export 3-methoxy-acetaminophen, periplasmatic
   3-methoxy-acetaminophen [cytosol] => 3-methoxy-acetaminophen [periplasm]

49. 3-methoxy-acetaminophen diffusion extracellular to periplasm
   3-methoxy-acetaminophen [extracellular space] <=> 3-methoxy-acetaminophen [periplasm]

50. 3-Hydroxy Carbamazepine Glucuronide diffusion extracellular to periplasm
   3-Hydroxy Carbamazepine Glucuronide [extracellular space] <=> 3-Hydroxy Carbamazepine Glucuronide [periplasm]

51. Glucuronate transport in via proton symport 3-Hydroxy Carbamazepine Glucuronide, periplasmatic
   3-Hydroxy Carbamazepine Glucuronide [periplasm] + H+ [periplasm] => 3-Hydroxy Carbamazepine Glucuronide [cytosol] + H+ [cytosol]

52. beta-glucuronidase reaction product export 3-Hydroxycarbamazepine, periplasmatic
   3-Hydroxycarbamazepine [cytosol] => 3-Hydroxycarbamazepine [periplasm]

53. 3-Hydroxycarbamazepine diffusion extracellular to periplasm
   3-Hydroxycarbamazepine [extracellular space] <=> 3-Hydroxycarbamazepine [periplasm]

54. 3-Hydroxydesloratadine Glucuronide diffusion extracellular to periplasm
   3-Hydroxydesloratadine Glucuronide [extracellular space] <=> 3-Hydroxydesloratadine Glucuronide [periplasm]

55. Glucuronate transport in via proton symport 3-Hydroxydesloratadine Glucuronide, periplasmatic
   3-Hydroxydesloratadine Glucuronide [periplasm] + H+ [periplasm] => 3-Hydroxydesloratadine Glucuronide [cytosol] + H+ [cytosol]

56. beta-glucuronidase reaction product export 3-Hydroxydesloratadine, periplasmatic
   3-Hydroxydesloratadine [cytosol] => 3-Hydroxydesloratadine [periplasm]

57. 3-Hydroxydesloratadine diffusion extracellular to periplasm
   3-Hydroxydesloratadine [extracellular space] <=> 3-Hydroxydesloratadine [periplasm]

58. 3-Hydroxy N-Desethylamiodarone Glucuronide (3-Hydroxy_MDEA_Glc) (M15) diffusion extracellular to periplasm
   3-Hydroxy N-Desethylamiodarone Glucuronide (3-Hydroxy_MDEA_Glc) (M15) [extracellular space] <=> 3-Hydroxy N-Desethylamiodarone Glucuronide (3-Hydroxy_MDEA_Glc) (M15) [periplasm]

59. Glucuronate transport in via proton symport 3-Hydroxy N-Desethylamiodarone Glucuronide (3-Hydroxy_MDEA_Glc) (M15), periplasmatic
   3-Hydroxy N-Desethylamiodarone Glucuronide (3-Hydroxy_MDEA_Glc) (M15) [periplasm] + H+ [periplasm] => 3-Hydroxy N-Desethylamiodarone Glucuronide (3-Hydroxy_MDEA_Glc) (M15) [cytosol] + H+ [cytosol]

60. beta-glucuronidase reaction product export 3-Hydroxy N-Desethylamiodarone (3-Hydroxy_MDEA) (M8), periplasmatic
   3-Hydroxy N-Desethylamiodarone (3-Hydroxy_MDEA) (M8) [cytosol] => 3-Hydroxy N-Desethylamiodarone (3-Hydroxy_MDEA) (M8) [periplasm]

61. 3-Hydroxy N-Desethylamiodarone (3-Hydroxy_MDEA) (M8) diffusion extracellular to periplasm
   3-Hydroxy N-Desethylamiodarone (3-Hydroxy_MDEA) (M8) [extracellular space] <=> 3-Hydroxy N-Desethylamiodarone (3-Hydroxy_MDEA) (M8) [periplasm]

62. 3-Hydroxymorphinan O-Glucuronide diffusion extracellular to periplasm
   3-Hydroxymorphinan O-Glucuronide [extracellular space] <=> 3-Hydroxymorphinan O-Glucuronide [periplasm]

63. Glucuronate transport in via proton symport 3-Hydroxymorphinan O-Glucuronide, periplasmatic
   3-Hydroxymorphinan O-Glucuronide [periplasm] + H+ [periplasm] => 3-Hydroxymorphinan O-Glucuronide [cytosol] + H+ [cytosol]

64. beta-glucuronidase reaction product export 3-Hydroxymorphinan, periplasmatic
   3-Hydroxymorphinan [cytosol] => 3-Hydroxymorphinan [periplasm]

65. 3-Hydroxymorphinan diffusion extracellular to periplasm
   3-Hydroxymorphinan [extracellular space] <=> 3-Hydroxymorphinan [periplasm]

66. 4-Aminobutanoate diffusion extracellular to periplasm
   4-Aminobutanoate [extracellular space] <=> 4-Aminobutanoate [periplasm]

67. 4-aminobutyrate reversible transport in via proton symport, irreversible, periplasmatic
   4-Aminobutanoate [periplasm] + H+ [periplasm] => 4-Aminobutanoate [cytosol] + H+ [cytosol]

68. 4-aminobutyrate/glutamate antiport, periplasmatic
   4-Aminobutanoate [cytosol] + L-glutamate [periplasm] <=> 4-Aminobutanoate [periplasm] + L-glutamate [cytosol]

69. 4-Aminobenzoate diffusion extracellular to periplasm
   4-Aminobenzoate [extracellular space] <=> 4-Aminobenzoate [periplasm]

70. 4-aminobenzoic acid transport via proton symport, periplasmatic
   4-Aminobenzoate [periplasm] + H+ [periplasm] => 4-Aminobenzoate [cytosol] + H+ [cytosol]

71. 4-Dehydroxytempol 1-O-Glucuronide diffusion extracellular to periplasm
   4-Dehydroxytempol 1-O-Glucuronide [extracellular space] <=> 4-Dehydroxytempol 1-O-Glucuronide [periplasm]

72. Glucuronate transport in via proton symport 4-Dehydroxytempol 1-O-Glucuronide, periplasmatic
   4-Dehydroxytempol 1-O-Glucuronide [periplasm] + H+ [periplasm] => 4-Dehydroxytempol 1-O-Glucuronide [cytosol] + H+ [cytosol]

73. beta-glucuronidase reaction product export 4-Dehydroxytempol, periplasmatic
   4-Dehydroxytempol [cytosol] => 4-Dehydroxytempol [periplasm]

74. 4-Dehydroxytempol diffusion extracellular to periplasm
   4-Dehydroxytempol [extracellular space] <=> 4-Dehydroxytempol [periplasm]

75. 4-OH-midazolam-glucuronide diffusion extracellular to periplasm
   4-OH-midazolam-glucuronide [extracellular space] <=> 4-OH-midazolam-glucuronide [periplasm]

76. Glucuronate transport in via proton symport 4-OH-midazolam-glucuronide, periplasmatic
   4-OH-midazolam-glucuronide [periplasm] + H+ [periplasm] => 4-OH-midazolam-glucuronide [cytosol] + H+ [cytosol]

77. beta-glucuronidase reaction product export 4-OH-midazolam, periplasmatic
   4-OH-midazolam [cytosol] => 4-OH-midazolam [periplasm]

78. 4-OH-midazolam diffusion extracellular to periplasm
   4-OH-midazolam [extracellular space] <=> 4-OH-midazolam [periplasm]

79. 4-Hydroxydiclofenac Glucuronide diffusion extracellular to periplasm
   4-Hydroxydiclofenac Glucuronide [extracellular space] <=> 4-Hydroxydiclofenac Glucuronide [periplasm]

80. Glucuronate transport in via proton symport 4-Hydroxydiclofenac Glucuronide, periplasmatic
   4-Hydroxydiclofenac Glucuronide [periplasm] + H+ [periplasm] => 4-Hydroxydiclofenac Glucuronide [cytosol] + H+ [cytosol]

81. beta-glucuronidase reaction product export 4-Hydroxydiclofenac, periplasmatic
   4-Hydroxydiclofenac [cytosol] => 4-Hydroxydiclofenac [periplasm]

82. 4-Hydroxydiclofenac diffusion extracellular to periplasm
   4-Hydroxydiclofenac [extracellular space] <=> 4-Hydroxydiclofenac [periplasm]

83. 4-Hydroxybenzyl Ketoprofen Glucuronide diffusion extracellular to periplasm
   4-Hydroxybenzyl Ketoprofen Glucuronide [extracellular space] <=> 4-Hydroxybenzyl Ketoprofen Glucuronide [periplasm]

84. Glucuronate transport in via proton symport 4-Hydroxybenzyl Ketoprofen Glucuronide, periplasmatic
   4-Hydroxybenzyl Ketoprofen Glucuronide [periplasm] + H+ [periplasm] => 4-Hydroxybenzyl Ketoprofen Glucuronide [cytosol] + H+ [cytosol]

85. beta-glucuronidase reaction product export 4-Hydroxybenzyl Ketoprofen, periplasmatic
   4-Hydroxybenzyl Ketoprofen [cytosol] => 4-Hydroxybenzyl Ketoprofen [periplasm]

86. 4-Hydroxybenzyl Ketoprofen diffusion extracellular to periplasm
   4-Hydroxybenzyl Ketoprofen [extracellular space] <=> 4-Hydroxybenzyl Ketoprofen [periplasm]

87. 4-Hydroxy Levamisole Glucuronide diffusion extracellular to periplasm
   4-Hydroxy Levamisole Glucuronide [extracellular space] <=> 4-Hydroxy Levamisole Glucuronide [periplasm]

88. Glucuronate transport in via proton symport 4-Hydroxy Levamisole Glucuronide, periplasmatic
   4-Hydroxy Levamisole Glucuronide [periplasm] + H+ [periplasm] => 4-Hydroxy Levamisole Glucuronide [cytosol] + H+ [cytosol]

89. beta-glucuronidase reaction product export 4-Hydroxy Levamisole (M1), periplasmatic
   4-Hydroxy Levamisole (M1) [cytosol] => 4-Hydroxy Levamisole (M1) [periplasm]

90. 4-Hydroxy Levamisole (M1) diffusion extracellular to periplasm
   4-Hydroxy Levamisole (M1) [extracellular space] <=> 4-Hydroxy Levamisole (M1) [periplasm]

91. 4-Hydroxymethamphetamine Glucuronide diffusion extracellular to periplasm
   4-Hydroxymethamphetamine Glucuronide [extracellular space] <=> 4-Hydroxymethamphetamine Glucuronide [periplasm]

92. Glucuronate transport in via proton symport 4-Hydroxymethamphetamine Glucuronide, periplasmatic
   4-Hydroxymethamphetamine Glucuronide [periplasm] + H+ [periplasm] => 4-Hydroxymethamphetamine Glucuronide [cytosol] + H+ [cytosol]

93. beta-glucuronidase reaction product export 4-Hydroxymethamphetamine, periplasmatic
   4-Hydroxymethamphetamine [cytosol] => 4-Hydroxymethamphetamine [periplasm]

94. 4-Hydroxymethamphetamine diffusion extracellular to periplasm
   4-Hydroxymethamphetamine [extracellular space] <=> 4-Hydroxymethamphetamine [periplasm]

95. 4-Hydroxypropranolol Glucuronide diffusion extracellular to periplasm
   4-Hydroxypropranolol Glucuronide [extracellular space] <=> 4-Hydroxypropranolol Glucuronide [periplasm]

96. Glucuronate transport in via proton symport 4-Hydroxypropranolol Glucuronide, periplasmatic
   4-Hydroxypropranolol Glucuronide [periplasm] + H+ [periplasm] => 4-Hydroxypropranolol Glucuronide [cytosol] + H+ [cytosol]

97. beta-glucuronidase reaction product export 4-Hydroxypropanolol, periplasmatic
   4-Hydroxypropanolol [cytosol] => 4-Hydroxypropanolol [periplasm]

98. 4-Hydroxypropanolol diffusion extracellular to periplasm
   4-Hydroxypropanolol [extracellular space] <=> 4-Hydroxypropanolol [periplasm]

99. 4-Hydroxy Triazolam Glucuronide diffusion extracellular to periplasm
   4-Hydroxy Triazolam Glucuronide [extracellular space] <=> 4-Hydroxy Triazolam Glucuronide [periplasm]

100. Glucuronate transport in via proton symport 4-Hydroxy Triazolam Glucuronide, periplasmatic
   4-Hydroxy Triazolam Glucuronide [periplasm] + H+ [periplasm] => 4-Hydroxy Triazolam Glucuronide [cytosol] + H+ [cytosol]

101. beta-glucuronidase reaction product export 4-Hydroxytriazolam, periplasmatic
   4-Hydroxytriazolam [cytosol] => 4-Hydroxytriazolam [periplasm]

102. 4-Hydroxytriazolam diffusion extracellular to periplasm
   4-Hydroxytriazolam [extracellular space] <=> 4-Hydroxytriazolam [periplasm]

103. 4-Hydroxyvoriconazole Glucuronide diffusion extracellular to periplasm
   4-Hydroxyvoriconazole Glucuronide [extracellular space] <=> 4-Hydroxyvoriconazole Glucuronide [periplasm]

104. Glucuronate transport in via proton symport 4-Hydroxyvoriconazole Glucuronide, periplasmatic
   4-Hydroxyvoriconazole Glucuronide [periplasm] + H+ [periplasm] => 4-Hydroxyvoriconazole Glucuronide [cytosol] + H+ [cytosol]

105. beta-glucuronidase reaction product export 4-Hydroxyvoriconazole, periplasmatic
   4-Hydroxyvoriconazole [cytosol] => 4-Hydroxyvoriconazole [periplasm]

106. 4-Hydroxyvoriconazole diffusion extracellular to periplasm
   4-Hydroxyvoriconazole [extracellular space] <=> 4-Hydroxyvoriconazole [periplasm]

107. 5-aminosalicylic acid (Mesalamine) diffusion extracellular to periplasm
   5-Aminosalicylic Acid (Mesalamine) [extracellular space] <=> 5-Aminosalicylic Acid (Mesalamine) [periplasm]

108. 5-aminosalicylic acid permease, periplasmatic
   5-Aminosalicylic Acid (Mesalamine) [periplasm] <=> 5-Aminosalicylic Acid (Mesalamine) [cytosol]

109. 5-Fluorouracil diffusion extracellular to periplasm
   5-Fluorouracil [extracellular space] <=> 5-Fluorouracil [periplasm]

110. 5-Fluorouracil transport via Faciliated Diffusion, periplasmatic
   5-Fluorouracil [periplasm] <=> 5-Fluorouracil [cytosol]

111. 5-Methyltetrahydrofolate diffusion extracellular to periplasm
   5-Methyltetrahydrofolate [extracellular space] <=> 5-Methyltetrahydrofolate [periplasm]

112. 5-hydroxy-fluvastatin-glucuronide diffusion extracellular to periplasm
   5-hydroxy-fluvastatin-glucuronide [extracellular space] <=> 5-hydroxy-fluvastatin-glucuronide [periplasm]

113. Glucuronate transport in via proton symport 5-hydroxy-fluvastatin-glucuronide, periplasmatic
   5-hydroxy-fluvastatin-glucuronide [periplasm] + H+ [periplasm] => 5-hydroxy-fluvastatin-glucuronide [cytosol] + H+ [cytosol]

114. beta-glucuronidase reaction product export 5-hydroxy-fluvastatin, periplasmatic
   5-hydroxy-fluvastatin [cytosol] => 5-hydroxy-fluvastatin [periplasm]

115. 5-hydroxy-fluvastatin diffusion extracellular to periplasm
   5-hydroxy-fluvastatin [extracellular space] <=> 5-hydroxy-fluvastatin [periplasm]

116. 5-Hydroxy-Sulfapyridine-O-Glucuronide diffusion extracellular to periplasm
   5-Hydroxy-Sulfapyridine-O-Glucuronide [extracellular space] <=> 5-Hydroxy-Sulfapyridine-O-Glucuronide [periplasm]

117. Glucuronate transport in via proton symport 5-Hydroxy-Sulfapyridine-O-Glucuronide, periplasmatic
   5-Hydroxy-Sulfapyridine-O-Glucuronide [periplasm] + H+ [periplasm] => 5-Hydroxy-Sulfapyridine-O-Glucuronide [cytosol] + H+ [cytosol]

118. beta-glucuronidase reaction product export 5-Hydroxy-Sulfapyridine, periplasmatic
   5-Hydroxy-Sulfapyridine [cytosol] => 5-Hydroxy-Sulfapyridine [periplasm]

119. 5-Hydroxy-Sulfapyridine diffusion extracellular to periplasm
   5-Hydroxy-Sulfapyridine [extracellular space] <=> 5-Hydroxy-Sulfapyridine [periplasm]

120. 6-beta-OH-gliclazide-glucuronide diffusion extracellular to periplasm
   6-beta-OH-gliclazide-glucuronide [extracellular space] <=> 6-beta-OH-gliclazide-glucuronide [periplasm]

121. Glucuronate transport in via proton symport 6-beta-OH-gliclazide-glucuronide, periplasmatic
   6-beta-OH-gliclazide-glucuronide [periplasm] + H+ [periplasm] => 6-beta-OH-gliclazide-glucuronide [cytosol] + H+ [cytosol]

122. beta-glucuronidase reaction product export 6-beta-OH-gliclazide, periplasmatic
   6-beta-OH-gliclazide [cytosol] => 6-beta-OH-gliclazide [periplasm]

123. 6-beta-OH-gliclazide diffusion extracellular to periplasm
   6-beta-OH-gliclazide [extracellular space] <=> 6-beta-OH-gliclazide [periplasm]

124. 6-hydroxy-fluvastatin-glucuronide diffusion extracellular to periplasm
   6-hydroxy-fluvastatin-glucuronide [extracellular space] <=> 6-hydroxy-fluvastatin-glucuronide [periplasm]

125. Glucuronate transport in via proton symport 6-hydroxy-fluvastatin-glucuronide, periplasmatic
   6-hydroxy-fluvastatin-glucuronide [periplasm] + H+ [periplasm] => 6-hydroxy-fluvastatin-glucuronide [cytosol] + H+ [cytosol]

126. beta-glucuronidase reaction product export 6-hydroxy-fluvastatin, periplasmatic
   6-hydroxy-fluvastatin [cytosol] => 6-hydroxy-fluvastatin [periplasm]

127. 6-hydroxy-fluvastatin diffusion extracellular to periplasm
   6-hydroxy-fluvastatin [extracellular space] <=> 6-hydroxy-fluvastatin [periplasm]

128. 7-Aminoclonazepam diffusion extracellular to periplasm
   7-Aminoclonazepam [extracellular space] <=> 7-Aminoclonazepam [periplasm]

129. 7-beta-OH-gliclazide-glucuronide diffusion extracellular to periplasm
   7-beta-OH-gliclazide-glucuronide [extracellular space] <=> 7-beta-OH-gliclazide-glucuronide [periplasm]

130. Glucuronate transport in via proton symport (in),7-beta-OH-gliclazide-glucuronide, periplasmatic
   7-beta-OH-gliclazide-glucuronide [periplasm] + H+ [periplasm] => 7-beta-OH-gliclazide-glucuronide [cytosol] + H+ [cytosol]

131. beta-glucuronidase reaction product export,7-beta-OH-gliclazide, periplasmatic
   7-beta-OH-gliclazide [cytosol] => 7-beta-OH-gliclazide [periplasm]

132. 7-beta-OH-gliclazide diffusion extracellular to periplasm
   7-beta-OH-gliclazide [extracellular space] <=> 7-beta-OH-gliclazide [periplasm]

133. 7-Dehydrochenodeoxycholate diffusion extracellular to periplasm
   7-Dehydrochenodeoxycholate [extracellular space] <=> 7-Dehydrochenodeoxycholate [periplasm]

134. 3alpha,12alpha-Dihydroxy-7-oxo-5beta-cholanate diffusion extracellular to periplasm
   3alpha,12alpha-Dihydroxy-7-oxo-5beta-cholanate [extracellular space] <=> 3alpha,12alpha-Dihydroxy-7-oxo-5beta-cholanate [periplasm]

135. Bile acid transport, 7-Dehydrocholate, periplasmatic
   3alpha,12alpha-Dihydroxy-7-oxo-5beta-cholanate [periplasm] + H+ [periplasm] <=> 3alpha,12alpha-Dihydroxy-7-oxo-5beta-cholanate [cytosol] + H+ [cytosol]

136. 7-hydroxy-Efavirenz Glucuronide diffusion extracellular to periplasm
   7-hydroxy-Efavirenz Glucuronide [extracellular space] <=> 7-hydroxy-Efavirenz Glucuronide [periplasm]

137. Glucuronate transport in via proton symport 7-hydroxy-Efavirenz Glucuronide, periplasmatic
   7-hydroxy-Efavirenz Glucuronide [periplasm] + H+ [periplasm] => 7-hydroxy-Efavirenz Glucuronide [cytosol] + H+ [cytosol]

138. beta-glucuronidase reaction product export 7-hydroxy-Efavirenz, periplasmatic
   7-hydroxy-Efavirenz [cytosol] => 7-hydroxy-Efavirenz [periplasm]

139. 7-hydroxy-Efavirenz diffusion extracellular to periplasm
   7-hydroxy-Efavirenz [extracellular space] <=> 7-hydroxy-Efavirenz [periplasm]

140. 8,14-Dihydroxyefavirenz Glucuronide diffusion extracellular to periplasm
   8,14-Dihydroxyefavirenz Glucuronide [extracellular space] <=> 8,14-Dihydroxyefavirenz Glucuronide [periplasm]

141. Glucuronate transport in via proton symport 8 14-Dihydroxyefavirenz Glucuronide, periplasmatic
   8,14-Dihydroxyefavirenz Glucuronide [periplasm] + H+ [periplasm] => 8,14-Dihydroxyefavirenz Glucuronide [cytosol] + H+ [cytosol]

142. beta-glucuronidase reaction product export 8 14-Dihydroxyefavirenz, periplasmatic
   8,14-Dihydroxyefavirenz [cytosol] => 8,14-Dihydroxyefavirenz [periplasm]

143. 8,14-Dihydroxyefavirenz diffusion extracellular to periplasm
   8,14-Dihydroxyefavirenz [extracellular space] <=> 8,14-Dihydroxyefavirenz [periplasm]

144. 8-hydroxy-Efavirenz Glucuronide diffusion extracellular to periplasm
   8-hydroxy-Efavirenz Glucuronide [extracellular space] <=> 8-hydroxy-Efavirenz Glucuronide [periplasm]

145. Glucuronate transport in via proton symport 8-hydroxy-Efavirenz Glucuronide, periplasmatic
   8-hydroxy-Efavirenz Glucuronide [periplasm] + H+ [periplasm] => 8-hydroxy-Efavirenz Glucuronide [cytosol] + H+ [cytosol]

146. beta-glucuronidase reaction product export 8-hydroxy-Efavirenz, periplasmatic
   8-hydroxy-Efavirenz [cytosol] => 8-hydroxy-Efavirenz [periplasm]

147. 8-hydroxy-Efavirenz diffusion extracellular to periplasm
   8-hydroxy-Efavirenz [extracellular space] <=> 8-hydroxy-Efavirenz [periplasm]

148. N-Acetyl-5-Aminosalicylic Acid permease, periplasmatic
   N-Acetyl-5-Aminosalicylic Acid [cytosol] <=> N-Acetyl-5-Aminosalicylic Acid [periplasm]

149. N-Acetyl-5-Aminosalicylic Acid diffusion extracellular to periplasm
   N-Acetyl-5-Aminosalicylic Acid [extracellular space] <=> N-Acetyl-5-Aminosalicylic Acid [periplasm]

150. acetaldehyde diffusion extracellular to periplasm
   Acetaldehyde [extracellular space] <=> Acetaldehyde [periplasm]

151. Acetaldehyde Reversible Transport, periplasmatic
   Acetaldehyde [periplasm] <=> Acetaldehyde [cytosol]

152. N-acetyl-D-glucosamine diffusion extracellular to periplasm
   N-acetyl-D-glucosamine [extracellular space] <=> N-acetyl-D-glucosamine [periplasm]

153. N-Acetyl-D-glucosamine transport via PEP:Pyr PTS, periplasmatic
   N-acetyl-D-glucosamine [periplasm] + Phosphoenolpyruvate [cytosol] => N-acetyl-D-glucosamine 6-phosphate(2-) [cytosol] + Pyruvate [cytosol]

154. N-Acetylisoniazid permease, periplasmatic
   N-Acetylisoniazid [cytosol] <=> N-Acetylisoniazid [periplasm]

155. N-Acetylisoniazid diffusion extracellular to periplasm
   N-Acetylisoniazid [extracellular space] <=> N-Acetylisoniazid [periplasm]

156. Acetaminophen glucuronide diffusion extracellular to periplasm
   Acetaminophen glucuronide [extracellular space] <=> Acetaminophen glucuronide [periplasm]

157. Glucuronate transport in via proton symport Acetaminophen glucuronide, periplasmatic
   Acetaminophen glucuronide [periplasm] + H+ [periplasm] => Acetaminophen glucuronide [cytosol] + H+ [cytosol]

158. Acetaminophen Glucuronide diffusion extracellular to periplasm
   Acetaminophen Glucuronide [extracellular space] <=> Acetaminophen Glucuronide [periplasm]

159. Glucuronate transport in via proton symport Acetaminophen Glucuronide, periplasmatic
   Acetaminophen Glucuronide [periplasm] + H+ [periplasm] => Acetaminophen Glucuronide [cytosol] + H+ [cytosol]

160. beta-glucuronidase reaction product export Acetaminophen, periplasmatic
   acetaminophen/ paracetamol [cytosol] => acetaminophen/ paracetamol [periplasm]

161. acetaminophen/ paracetamol diffusion extracellular to periplasm
   acetaminophen/ paracetamol [extracellular space] <=> acetaminophen/ paracetamol [periplasm]

162. Acetyl 4-Aminobenzoylglycine Glucuronide diffusion extracellular to periplasm
   Acetyl 4-Aminobenzoylglycine Glucuronide [extracellular space] <=> Acetyl 4-Aminobenzoylglycine Glucuronide [periplasm]

163. Glucuronate transport in via proton symport Acetyl 4-Aminobenzoylglycine Glucuronide, periplasmatic
   Acetyl 4-Aminobenzoylglycine Glucuronide [periplasm] + H+ [periplasm] => Acetyl 4-Aminobenzoylglycine Glucuronide [cytosol] + H+ [cytosol]

164. beta-glucuronidase reaction product export Acetyl 4-Aminobenzoylglycine, periplasmatic
   Acetyl 4-Aminobenzoylglycine [cytosol] => Acetyl 4-Aminobenzoylglycine [periplasm]

165. Acetyl 4-Aminobenzoylglycine diffusion extracellular to periplasm
   Acetyl 4-Aminobenzoylglycine [extracellular space] <=> Acetyl 4-Aminobenzoylglycine [periplasm]

166. acetate diffusion extracellular to periplasm
   Acetate [extracellular space] <=> Acetate [periplasm]

167. acetate transporter, periplasmatic
   Acetate [periplasm] <=> Acetate [cytosol]

168. Adenosine diffusion extracellular to periplasm
   Adenosine [extracellular space] <=> Adenosine [periplasm]

169. Adenosine Transport Cnt3, periplasmatic
   Adenosine [periplasm] + H+ [periplasm] <=> Adenosine [cytosol] + H+ [cytosol]

170. Adenosylcobalamin diffusion extracellular to periplasm
   Adenosylcobalamin [extracellular space] <=> Adenosylcobalamin [periplasm]

171. Adenosylcobalamin transport via ABC system, periplasmatic
   Adenosylcobalamin [periplasm] + ATP [cytosol] + H2O [cytosol] => Adenosylcobalamin [cytosol] + ADP [cytosol] + H+ [cytosol] + phosphate [cytosol]

172. Release of B12 by SIMPle Diffusion, periplasmatic
   Adenosylcobalamin [cytosol] => Adenosylcobalamin [periplasm]

173. 2-Oxoglutarate diffusion extracellular to periplasm
   2-Oxoglutarate [extracellular space] <=> 2-Oxoglutarate [periplasm]

174. 2-oxoglutarate reversible transport via symport, periplasmatic
   2-Oxoglutarate [periplasm] + H+ [periplasm] <=> 2-Oxoglutarate [cytosol] + H+ [cytosol]

175. L-alanyl-L-aspartate diffusion extracellular to periplasm
   L-alanyl-L-aspartate [extracellular space] <=> L-alanyl-L-aspartate [periplasm]

176. L-alanyl-L-aspartate transport via ABC system, periplasmatic
   L-alanyl-L-aspartate [periplasm] + ATP [cytosol] + H2O [cytosol] => ADP [cytosol] + L-alanyl-L-aspartate [cytosol] + H+ [cytosol] + phosphate [cytosol]

177. L-alanyl-L-glutamine diffusion extracellular to periplasm
   L-alanyl-L-glutamine [extracellular space] <=> L-alanyl-L-glutamine [periplasm]

178. L-alanyl-L-glutamine transport via ABC system, periplasmatic
   L-alanyl-L-glutamine [periplasm] + ATP [cytosol] + H2O [cytosol] => ADP [cytosol] + L-alanyl-L-glutamine [cytosol] + H+ [cytosol] + phosphate [cytosol]

179. L-alanyl-L-glutamate diffusion extracellular to periplasm
   L-alanyl-L-glutamate [extracellular space] <=> L-alanyl-L-glutamate [periplasm]

180. L-alanyl-L-glutamate transport via ABC system, periplasmatic
   L-alanyl-L-glutamate [periplasm] + ATP [cytosol] + H2O [cytosol] => ADP [cytosol] + L-alanyl-L-glutamate [cytosol] + H+ [cytosol] + phosphate [cytosol]

181. L-alanylglycine diffusion extracellular to periplasm
   L-alanylglycine [extracellular space] <=> L-alanylglycine [periplasm]

182. L-alanylglycine transport via ABC system, periplasmatic
   L-alanylglycine [periplasm] + ATP [cytosol] + H2O [cytosol] => ADP [cytosol] + L-alanylglycine [cytosol] + H+ [cytosol] + phosphate [cytosol]

183. L-alanyl-L-histidine diffusion extracellular to periplasm
   L-alanyl-L-histidine [extracellular space] <=> L-alanyl-L-histidine [periplasm]

184. L-alanyl-L-histidine transport via ABC system, periplasmatic
   L-alanyl-L-histidine [periplasm] + ATP [cytosol] + H2O [cytosol] => ADP [cytosol] + L-alanyl-L-histidine [cytosol] + H+ [cytosol] + phosphate [cytosol]

185. L-alanyl-L-leucine diffusion extracellular to periplasm
   L-alanyl-L-leucine [extracellular space] <=> L-alanyl-L-leucine [periplasm]

186. L-alanyl-L-leucine transport via ABC system, periplasmatic
   L-alanyl-L-leucine [periplasm] + ATP [cytosol] + H2O [cytosol] => ADP [cytosol] + L-alanyl-L-leucine [cytosol] + H+ [cytosol] + phosphate [cytosol]

187. L-alanyl-L-threonine diffusion extracellular to periplasm
   L-alanyl-L-threonine [extracellular space] <=> L-alanyl-L-threonine [periplasm]

188. L-alanyl-L-threonine transport via ABC system, periplasmatic
   L-alanyl-L-threonine [periplasm] + ATP [cytosol] + H2O [cytosol] => ADP [cytosol] + L-alanyl-L-threonine [cytosol] + H+ [cytosol] + phosphate [cytosol]

189. D-alanine diffusion extracellular to periplasm
   D-alanine [extracellular space] <=> D-alanine [periplasm]

190. D-Alanine Transport via Proton Symport, periplasmatic
   D-alanine [periplasm] + H+ [periplasm] <=> D-alanine [cytosol] + H+ [cytosol]

191. L-alanine diffusion extracellular to periplasm
   L-alanine [extracellular space] <=> L-alanine [periplasm]

192. Transport of Alanine via Pat4, periplasmatic
   L-alanine [periplasm] <=> L-alanine [cytosol]

193. L-alanine transport in via proton symport, periplasmatic
   L-alanine [periplasm] + H+ [periplasm] => L-alanine [cytosol] + H+ [cytosol]

194. Allantoin diffusion extracellular to periplasm
   Allantoin [extracellular space] <=> Allantoin [periplasm]

195. Allatoin transport in via proton symport, periplasmatic
   Allantoin [periplasm] + H+ [periplasm] <=> Allantoin [cytosol] + H+ [cytosol]

196. 4-Hydroxyalprazolam Glucuronide diffusion extracellular to periplasm
   4-Hydroxyalprazolam Glucuronide [extracellular space] <=> 4-Hydroxyalprazolam Glucuronide [periplasm]

197. Glucuronate transport in via proton symport 4-Hydroxyalprazolam Glucuronide, periplasmatic
   4-Hydroxyalprazolam Glucuronide [periplasm] + H+ [periplasm] => 4-Hydroxyalprazolam Glucuronide [cytosol] + H+ [cytosol]

198. beta-glucuronidase reaction product export 4-Hydroxyalprazolam, periplasmatic
   4-Hydroxyalprazolam [cytosol] => 4-Hydroxyalprazolam [periplasm]

199. 4-Hydroxyalprazolam diffusion extracellular to periplasm
   4-Hydroxyalprazolam [extracellular space] <=> 4-Hydroxyalprazolam [periplasm]

200. Alpha-Hydroxyalprazolam Glucuronide diffusion extracellular to periplasm
   Alpha-Hydroxyalprazolam Glucuronide [extracellular space] <=> Alpha-Hydroxyalprazolam Glucuronide [periplasm]

201. Glucuronate transport in via proton symport Alpha-Hydroxyalprazolam Glucuronide, periplasmatic
   Alpha-Hydroxyalprazolam Glucuronide [periplasm] + H+ [periplasm] => Alpha-Hydroxyalprazolam Glucuronide [cytosol] + H+ [cytosol]

202. beta-glucuronidase reaction product export Alpha-Hydroxyalprazolam, periplasmatic
   Alpha-Hydroxyalprazolam [cytosol] => Alpha-Hydroxyalprazolam [periplasm]

203. Alpha-Hydroxyalprazolam diffusion extracellular to periplasm
   Alpha-Hydroxyalprazolam [extracellular space] <=> Alpha-Hydroxyalprazolam [periplasm]

204. Desmethylalfentanil Glucuronide (AM14 Glucuronide) diffusion extracellular to periplasm
   Desmethylalfentanil Glucuronide (AM14 Glucuronide) [extracellular space] <=> Desmethylalfentanil Glucuronide (AM14 Glucuronide) [periplasm]

205. Glucuronate transport in via proton symport Desmethylalfentanil Glucuronide (AM14 Glucuronide), periplasmatic
   Desmethylalfentanil Glucuronide (AM14 Glucuronide) [periplasm] + H+ [periplasm] => Desmethylalfentanil Glucuronide (AM14 Glucuronide) [cytosol] + H+ [cytosol]

206. beta-glucuronidase reaction product export Desmethylalfentanil (AM14), periplasmatic
   Desmethylalfentanil (AM14) [cytosol] => Desmethylalfentanil (AM14) [periplasm]

207. Desmethylalfentanil (AM14) diffusion extracellular to periplasm
   Desmethylalfentanil (AM14) [extracellular space] <=> Desmethylalfentanil (AM14) [periplasm]

208. beta-glucuronidase reaction product export AM1c (cyclosporine), periplasmatic
   AM1c (cyclosporine) [cytosol] => AM1c (cyclosporine) [periplasm]

209. AM1c (cyclosporine) diffusion extracellular to periplasm
   AM1c (cyclosporine) [extracellular space] <=> AM1c (cyclosporine) [periplasm]

210. AM1c-glucuronide (cyclosporine) diffusion extracellular to periplasm
   AM1c-glucuronide (cyclosporine) [extracellular space] <=> AM1c-glucuronide (cyclosporine) [periplasm]

211. Glucuronate transport in via proton symport AM1c-glucuronide (cyclosporine), periplasmatic
   AM1c-glucuronide (cyclosporine) [periplasm] + H+ [periplasm] => AM1c-glucuronide (cyclosporine) [cytosol] + H+ [cytosol]